Methane metabolism in Arthrobacter sp. Leaf145
Subsystem of Arthrobacter_sp__Leaf145_SEED_model (roschlec/phdproject), a genome-scale metabolic model of Arthrobacter sp. Leaf145. It holds 4 reactions and 6 genes.
The model file names no subsystems; reactions are grouped by the subsystem or pathway that their identifiers have in BiGG, VMH, KEGG or MetaCyc, so a group may be only a fragment of its pathway.

1. D arabino hex 3 ulose 6 phosphate isomerase (rxn03644_c0), EC 5.3.1.27
   D-arabino-6-Phospho-hex-3-ulose ⇌ D-fructose-6-phosphate  (cytosol_0)
   Genes: fig|1736274.4.peg.1777 or fig|1736274.4.peg.1310

2. ATP:D-fructose-6-phosphate 1-phosphotransferase (rxn00545_c0), EC 2.7.1.11
   ATP + D-fructose-6-phosphate ⇌ ADP + H+ + D-fructose-1,6-bisphosphate  (cytosol_0)
   Genes: fig|1736274.4.peg.373

3. D-Fructose-1,6-bisphosphate 1-phosphohydrolase (rxn00549_c0), EC 3.1.3.11
   H2O + D-fructose-1,6-bisphosphate → Phosphate + D-fructose-6-phosphate  (cytosol_0)
   Genes: fig|1736274.4.peg.2395 or fig|1736274.4.peg.3377

4. D fructose 1 6 bisphosphate D glyceraldehyde 3 phosphate lyase glycerone phosphate forming (rxn00786_c0), EC 4.1.2.13
   D-fructose-1,6-bisphosphate ⇌ Glycerone-phosphate + Glyceraldehyde3-phosphate  (cytosol_0)
   Genes: fig|1736274.4.peg.2098

Genes: fig|1736274.4.peg.373, fig|1736274.4.peg.2395, fig|1736274.4.peg.3377, fig|1736274.4.peg.2098, fig|1736274.4.peg.1777, fig|1736274.4.peg.1310